One subsystem of Lactobacillus plantarum strain 5-2 (Tjmoutinho/Lactobacillus), a genome-scale metabolic model of Lactiplantibacillus plantarum: 14 reactions and 20 genes.
The model file names no subsystems; reactions are grouped by the subsystem or pathway that their identifiers have in BiGG, VMH, KEGG or MetaCyc, so a group may be only a fragment of its pathway.

1. Succinate-semialdehyde:NADP+ oxidoreductase, EC 1.2.1.16, 1.2.1.79
   H2O + NADP + 4-Oxobutanoate → NADPH + Succinate + 2 H+  (cytosol)
   Genes: 1590_._152_._peg_._2676

2. N-Acetyl-L-aspartate amidohydrolase, EC 3.5.1.15
   H2O + N-Acetyl-L-aspartate ⇌ Acetate + L-Aspartate  (cytosol)
   Genes: 1590_._152_._peg_._2280

3. L-aspartate:L-glutamine amido-ligase (AMP-forming), EC 6.3.5.4
   H2O + ATP + L-Aspartate + L-Glutamine → PPi + AMP + L-Glutamate + 2 H+ + L-Asparagine  (cytosol)
   Genes: 1590_._152_._peg_._2671 or 1590_._152_._peg_._798

4. L-Glutamate:ammonia ligase (ADP-forming), EC 6.3.1.2
   ATP + NH3 + L-Glutamate → ADP + Phosphate + L-Glutamine + H+  (cytosol)
   Genes: 1590_._152_._peg_._1341

5. L-Glutamate:NADP+ oxidoreductase (deaminating), EC 1.4.1.3, 1.4.1.4
   H2O + NADP + L-Glutamate ⇌ NADPH + NH3 + 2-Oxoglutarate + H+  (cytosol)
   Genes: 1590_._152_._peg_._1011

6. L-Aspartate:2-oxoglutarate aminotransferase, EC 2.6.1.1
   2-Oxoglutarate + L-Aspartate ⇌ L-Glutamate + Oxaloacetate  (cytosol)
   Genes: 1590_._152_._peg_._1085 or 1590_._152_._peg_._1180 or 1590_._152_._peg_._1182 or 1590_._152_._peg_._1549 or 1590_._152_._peg_._2336 or 1590_._152_._peg_._2337 or 1590_._152_._peg_._711

7. L-glutamate 1-carboxy-lyase (4-aminobutanoate-forming), EC 4.1.1.15
   L-Glutamate + H+ → CO2 + GABA  (cytosol)
   Genes: 1590_._152_._peg_._2944

8. L-Asparagine amidohydrolase, EC 3.5.1.1, 3.5.1.38
   H2O + L-Asparagine → NH3 + L-Aspartate  (cytosol)
   Genes: 1590_._152_._peg_._2381

9. L-Aspartate:ammonia ligase (AMP-forming), EC 6.3.1.1, 6.3.5.4
   ATP + NH3 + L-Aspartate → PPi + AMP + 2 H+ + L-Asparagine  (cytosol)
   Genes: 1590_._152_._peg_._778

10. L-Citrulline:L-aspartate ligase (AMP-forming), EC 6.3.4.5
   ATP + L-Aspartate + Citrulline ⇌ PPi + AMP + 2 H+ + L-Argininosuccinate  (cytosol)
   Genes: 1590_._152_._peg_._624

11. 2-(Nomega-L-arginino)succinate arginine-lyase (fumarate-forming), EC 4.3.2.1
   L-Argininosuccinate ⇌ L-Arginine + Fumarate  (cytosol)
   Genes: 1590_._152_._peg_._625

12. L-Aspartate ammonia-lyase, EC 3.5.1.38, 4.3.1.1
   L-Aspartate ⇌ NH3 + Fumarate  (cytosol)
   Genes: 1590_._152_._peg_._2461

13. Succinate-semialdehyde:NAD+ oxidoreductase, EC 1.2.1.16, 1.2.1.24
   H2O + NAD + 4-Oxobutanoate → NADH + Succinate + 2 H+  (cytosol)
   Genes: 1590_._152_._peg_._2676

14. Carbon-dioxide:ammonia ligase (ADP-forming,carbamate-phosphorylating), EC 6.3.4.16, 6.3.4.16-
   H2O + 2 ATP + CO2 + NH3 ⇌ 2 ADP + Phosphate + 3 H+ + Carbamoylphosphate  (cytosol)
   Genes: 1590_._152_._peg_._435

Subsystem: Alanine, aspartate and glutamate metabolism